A KEGG organism pathway
Organism: Rufibacter radiotolerans (Prokaryotes > Bacteria > Bacteroidota > Rufibacter)
Derived from the reference map by orthology, which does not show that the pathway is active here.
Only part of this genome's gene assignments is listed here. (part 6 of 7)

Further reactions:
Itaconate <=> Itaconyl-CoA. ATP + Itaconate + CoA <=> ADP + Orthophosphate + Itaconyl-CoA (R02404, EC 6.2.1.5). Catalysed by succinyl-CoA synthetase alpha subunit: TH63_14470; succinyl-CoA synthetase beta subunit: sucC.
2-Aminomuconate <=> gamma-Oxalocrotonate. 2-Aminomuconate + H2O <=> gamma-Oxalocrotonate + Ammonia (R03887, EC 3.5.99.5). Catalysed by 2-aminomuconate deaminase: TH63_01400.
Glycerone phosphate <=> Methylglyoxal. Glycerone phosphate <=> Methylglyoxal + Orthophosphate (R01016, EC 4.2.3.3). Catalysed by methylglyoxal synthase: TH63_07705.
GTP <=> Guanosine 3'-diphosphate 5'-triphosphate. ATP + GTP <=> AMP + Guanosine 3'-diphosphate 5'-triphosphate (R00429, EC 2.7.6.5). Catalysed by GTP diphosphokinase / guanosine-3',5'-bis(diphosphate) 3'-diphosphatase: TH63_11245.
Guanosine 3'-diphosphate 5'-triphosphate <=> Guanosine 3',5'-bis(diphosphate). Guanosine 3'-diphosphate 5'-triphosphate + H2O <=> Guanosine 3',5'-bis(diphosphate) + Orthophosphate (R03409, EC 3.6.1.11, 3.6.1.40). Catalysed by exopolyphosphatase / guanosine-5'-triphosphate,3'-diphosphate pyrophosphatase: TH63_01285, TH63_08810.
Guanosine 3',5'-bis(diphosphate) <=> GDP. Guanosine 3',5'-bis(diphosphate) + H2O <=> GDP + Diphosphate (R00336, EC 3.1.7.2). Catalysed by GTP diphosphokinase / guanosine-3',5'-bis(diphosphate) 3'-diphosphatase: TH63_11245.
GDP <=> GTP. GTP + Pyruvate <=> GDP + Phosphoenolpyruvate (R00430, EC 2.7.1.40). Catalysed by pyruvate kinase: TH63_02530, TH63_06480.
Guanine <=> GMP. GMP + Diphosphate <=> Guanine + 5-Phospho-alpha-D-ribose 1-diphosphate (R01229, EC 2.4.2.8). Catalysed by hypoxanthine phosphoribosyltransferase: TH63_02870.
Xanthine <=> Xanthosine 5'-phosphate. Xanthosine 5'-phosphate + Diphosphate <=> Xanthine + 5-Phospho-alpha-D-ribose 1-diphosphate (R02142, EC 2.4.2.8). Catalysed by hypoxanthine phosphoribosyltransferase: TH63_02870.
Xanthosine 5'-phosphate <=> Xanthosine. Xanthosine 5'-phosphate + H2O <=> Xanthosine + Orthophosphate (R02719, EC 3.1.3.5). Catalysed by 5'-nucleotidase: TH63_12450.
Xanthosine <=> Xanthine. Xanthosine + Orthophosphate <=> Xanthine + alpha-D-Ribose 1-phosphate (R02297, EC 2.4.2.1). Catalysed by purine-nucleoside phosphorylase: TH63_11010.
dGTP <=> dGMP. dGTP + H2O <=> dGMP + Diphosphate (R01855, EC 3.6.1.-). Catalysed by XTP/dITP diphosphohydrolase: TH63_02255.
dGTP <=> Deoxyguanosine. dGTP + H2O <=> Deoxyguanosine + Triphosphate (R01856, EC 3.1.5.1). Catalysed by dGTPase: TH63_18170.
Deoxyguanosine <=> dGMP. dGMP + H2O <=> Deoxyguanosine + Orthophosphate (R01968, EC 3.1.3.5). Catalysed by 5'-nucleotidase: TH63_12450.
Deoxyguanosine <=> Guanine. Deoxyguanosine + Orthophosphate <=> Guanine + 2-Deoxy-D-ribose 1-phosphate (R01969, EC 2.4.2.1). Catalysed by purine-nucleoside phosphorylase: TH63_11010.
Dihydrofolate <=> Folate. Dihydrofolate + NAD+ <=> Folate + NADH + H+ (R02235, EC 1.5.1.3). Catalysed by dihydrofolate reductase: TH63_03505.
Folate <=> Tetrahydrofolate. Tetrahydrofolate + 2 NAD+ <=> Folate + 2 NADH + 2 H+ (R00937, EC 1.5.1.3). Catalysed by dihydrofolate reductase: TH63_03505.
Tetrahydrofolate <=> 10-Formyltetrahydrofolate. L-Methionyl-tRNA + 10-Formyltetrahydrofolate <=> Tetrahydrofolate + N-Formylmethionyl-tRNA (R03940, EC 2.1.2.9). Catalysed by methionyl-tRNA formyltransferase: TH63_03510.
Tetrahydrofolate <=> 5,10-Methenyltetrahydrofolate. 5'-Phosphoribosylglycinamide + 5,10-Methenyltetrahydrofolate + H2O <=> 5'-Phosphoribosyl-N-formylglycinamide + Tetrahydrofolate (R04326, EC 2.1.2.2). Catalysed by phosphoribosylglycinamide formyltransferase 1: TH63_14170.
Folate <=> Tetrahydrofolate. Tetrahydrofolate + 2 NADP+ <=> Folate + 2 NADPH + 2 H+ (R00940, EC 1.5.1.3). Catalysed by dihydrofolate reductase: TH63_03505.
Dihydrofolate <=> Folate. Dihydrofolate + NADP+ <=> Folate + NADPH + H+ (R02236, EC 1.5.1.3). Catalysed by dihydrofolate reductase: TH63_03505.
L-Methionine <=> Methanethiol. O-Acetyl-L-homoserine + Methanethiol <=> L-Methionine + Acetate (R00651, EC 2.5.1.49). Catalysed by O-acetylhomoserine (thiol)-lyase: TH63_09590.
AMP <=> Adenine. AMP + H2O <=> Adenine + D-Ribose 5-phosphate (R00182, EC 3.2.2.4). Catalysed by AMP nucleosidase: TH63_08645.
Adenosine <=> Adenine. Adenosine + Orthophosphate <=> Adenine + alpha-D-Ribose 1-phosphate (R01561, EC 2.4.2.1). Catalysed by purine-nucleoside phosphorylase: TH63_11010.
dATP <=> dADP. dATP + Pyruvate <=> dADP + Phosphoenolpyruvate (R01138, EC 2.7.1.40). Catalysed by pyruvate kinase: TH63_02530, TH63_06480.
dADP <=> dAMP. ATP + dAMP <=> ADP + dADP (R01547, EC 2.7.4.3). Catalysed by adenylate kinase: TH63_02875.
dAMP <=> Deoxyadenosine. dAMP + H2O <=> Deoxyadenosine + Orthophosphate (R02088, EC 3.1.3.5). Catalysed by 5'-nucleotidase: TH63_12450.
Deoxyadenosine <=> Adenine. Deoxyadenosine + Orthophosphate <=> Adenine + 2-Deoxy-D-ribose 1-phosphate (R02557, EC 2.4.2.1). Catalysed by purine-nucleoside phosphorylase: TH63_11010.
dAMP <=> Deoxyadenosine. ATP + Deoxyadenosine <=> ADP + dAMP (R02089, EC 2.7.1.76). Catalysed by deoxyadenosine/deoxycytidine kinase: TH63_11595.
L-Methionine <=> L-Methionine S-oxide. L-Methionine + Thioredoxin disulfide + H2O <=> L-Methionine S-oxide + Thioredoxin (R02025, EC 1.8.4.14). Catalysed by L-methionine (R)-S-oxide reductase: TH63_16905.
Cob(I)yrinate a,c diamide <=> Adenosyl cobyrinate a,c diamide. Cob(I)yrinate a,c diamide + ATP <=> Adenosyl cobyrinate a,c diamide + Triphosphate (R05220, EC 2.5.1.17). Catalysed by cob(I)alamin adenosyltransferase: TH63_12335.
Hypoxanthine <=> Adenine. Adenine + H2O <=> Hypoxanthine + Ammonia (R01244, EC 3.5.4.2). Catalysed by adenine deaminase: TH63_14315.
Hypoxanthine <=> Deoxyinosine. Deoxyinosine + Orthophosphate <=> Hypoxanthine + 2-Deoxy-D-ribose 1-phosphate (R02748, EC 2.4.2.1). Catalysed by purine-nucleoside phosphorylase: TH63_11010.
IMP <=> Hypoxanthine. IMP + Diphosphate <=> Hypoxanthine + 5-Phospho-alpha-D-ribose 1-diphosphate (R01132, EC 2.4.2.8). Catalysed by hypoxanthine phosphoribosyltransferase: TH63_02870.
Dimethylallyl diphosphate <=> tRNA containing 6-isopentenyladenosine. Dimethylallyl diphosphate + tRNA adenine <=> Diphosphate + tRNA containing 6-isopentenyladenosine (R01122, EC 2.5.1.75). Catalysed by tRNA dimethylallyltransferase: TH63_09855.
3-Methyl-2-oxobutanoic acid <=> L-Valine. L-Valine + Pyruvate <=> 3-Methyl-2-oxobutanoic acid + L-Alanine (R01215, EC 2.6.1.66). Catalysed by alanine-synthesizing transaminase: TH63_01845.
3-Methyl-2-oxobutanoic acid <=> L-Valine. L-Valine + H2O + NAD+ <=> 3-Methyl-2-oxobutanoic acid + Ammonia + NADH + H+ (R01434, EC 1.4.1.9). Catalysed by leucine dehydrogenase: TH63_17095.
3-Methyl-2-oxobutanoic acid <=> [Dihydrolipoyllysine-residue (2-methylpropanoyl)transferase] S-(2-methylpropanoyl)dihydrolipoyllysine. 3-Methyl-2-oxobutanoic acid + Enzyme N6-(lipoyl)lysine <=> [Dihydrolipoyllysine-residue (2-methylpropanoyl)transferase] S-(2-methylpropanoyl)dihydrolipoyllysine + CO2 (R01701, EC 1.2.4.4). Catalysed by 2-oxoisovalerate dehydrogenase E1 component: TH63_07390, TH63_19095.
2-Oxobutanoate <=> 2-(alpha-Hydroxypropyl)thiamine diphosphate. 2-Oxobutanoate + Thiamin diphosphate <=> 2-(alpha-Hydroxypropyl)thiamine diphosphate + CO2 (R10996, EC 1.2.4.4). Catalysed by 2-oxoisovalerate dehydrogenase E1 component: TH63_07390, TH63_19095.
2-(alpha-Hydroxypropyl)thiamine diphosphate <=> Enzyme N6-(S-propyldihydrolipoyl)lysine. 2-(alpha-Hydroxypropyl)thiamine diphosphate + Enzyme N6-(lipoyl)lysine <=> Enzyme N6-(S-propyldihydrolipoyl)lysine + Thiamin diphosphate (R10997, EC 1.2.4.4). Catalysed by 2-oxoisovalerate dehydrogenase E1 component: TH63_07390, TH63_19095.
(S)-3-Methyl-2-oxopentanoic acid <=> L-Isoleucine. L-Isoleucine + NAD+ + H2O <=> (S)-3-Methyl-2-oxopentanoic acid + Ammonia + NADH + H+ (R02196, EC 1.4.1.9). Catalysed by leucine dehydrogenase: TH63_17095.
(S)-3-Methyl-2-oxopentanoic acid <=> [Dihydrolipoyllysine-residue (2-methylpropanoyl)transferase] S-(2-methylbutanoyl)dihydrolipoyllysine. (S)-3-Methyl-2-oxopentanoic acid + Enzyme N6-(lipoyl)lysine <=> [Dihydrolipoyllysine-residue (2-methylpropanoyl)transferase] S-(2-methylbutanoyl)dihydrolipoyllysine + CO2 (R04225, EC 1.2.4.4). Catalysed by 2-oxoisovalerate dehydrogenase E1 component: TH63_07390, TH63_19095.
alpha-D-Glucose <=> D-Fructose (R00878, EC 5.3.1.5). Catalysed by xylose isomerase: TH63_05325.
D-Fructose 1-phosphate <=> Glycerone phosphate. D-Fructose 1-phosphate <=> Glycerone phosphate + D-Glyceraldehyde (R02568, EC 4.1.2.13). Catalysed by fructose-bisphosphate aldolase, class II: TH63_18290; fructose-bisphosphate aldolase, class I: TH63_15450.
alpha-D-Glucose <=> beta-D-Glucose (R01602, EC 5.1.3.3). Catalysed by aldose 1-epimerase: TH63_00420, TH63_11830.
beta-D-Glucose <=> beta-D-Glucose 6-phosphate. ATP + beta-D-Glucose <=> ADP + beta-D-Glucose 6-phosphate (R01600, EC 2.7.1.2). Catalysed by glucokinase: TH63_08825.
alpha-D-Glucose <=> Dextrin. Dextrin + H2O <=> D-Glucose + Dextrin (R01791, EC 3.2.1.3). Catalysed by glucan 1,4-alpha-glucosidase: TH63_13785, TH63_14815.
CMP <=> Cytidine. CMP + H2O <=> Cytidine + Orthophosphate (R00511, EC 3.1.3.5). Catalysed by 5'-nucleotidase: TH63_12450.
Cytidine <=> Uridine. Cytidine + H2O <=> Uridine + Ammonia (R01878, EC 3.5.4.5). Catalysed by cytidine deaminase: TH63_12555.
Uracil <=> Cytosine. Cytosine + H2O <=> Uracil + Ammonia (R00974, EC 3.5.4.1). Catalysed by cytosine/creatinine deaminase: TH63_02605.
CMP <=> Cytidine. ATP + Cytidine <=> ADP + CMP (R00513, EC 2.7.1.48). Catalysed by uridine kinase: TH63_02250.
CMP <=> Cytidine. UTP + Cytidine <=> UDP + CMP (R00516). Catalysed by uridine kinase: TH63_02250.
CMP <=> Cytidine. GTP + Cytidine <=> GDP + CMP (R00517, EC 2.7.1.48). Catalysed by uridine kinase: TH63_02250.
CMP <=> Cytidine. dATP + Cytidine <=> dADP + CMP (R01548). Catalysed by uridine kinase: TH63_02250.
CMP <=> Cytidine. dGTP + Cytidine <=> dGDP + CMP (R02091). Catalysed by uridine kinase: TH63_02250.
CMP <=> Cytidine. dCTP + Cytidine <=> dCDP + CMP (R02371). Catalysed by uridine kinase: TH63_02250.
CMP <=> Cytidine. dUTP + Cytidine <=> dUDP + CMP (R02372). Catalysed by uridine kinase: TH63_02250.
CDP <=> CMP. ATP + CMP <=> ADP + CDP (R00512, EC 2.7.4.25). Catalysed by CMP/dCMP kinase: TH63_14305.
dCTP <=> dUTP. dCTP + H2O <=> dUTP + Ammonia (R02325, EC 3.5.4.13). Catalysed by dCTP deaminase: TH63_05680.
L-Serine <=> Dehydroalanine. L-Serine <=> Dehydroalanine + H2O (R00590, EC 4.3.1.17). Catalysed by L-serine dehydratase: TH63_07440, TH63_18985.
L-Serine <=> L-Cysteine. L-Serine + Hydrogen sulfide <=> L-Cysteine + H2O (R00891, EC 4.2.1.22). Catalysed by cystathionine beta-synthase: TH63_14335.
L-Serine <=> 5,10-Methylenetetrahydromethanopterin. L-Serine + 5,6,7,8-Tetrahydromethanopterin <=> 5,10-Methylenetetrahydromethanopterin + Glycine + H2O (R09099, EC 2.1.2.1). Catalysed by glycine hydroxymethyltransferase: glyA.
N-Acetyl-D-glucosamine <=> N-Acetyl-D-mannosamine (R01207, EC 5.1.3.8). Catalysed by N-acylglucosamine 2-epimerase: TH63_14515.
Chitobiose <=> N-Acetyl-D-glucosamine. Chitobiose + H2O <=> 2 N-Acetyl-D-glucosamine (R00022, EC 3.2.1.52). Catalysed by beta-N-acetylhexosaminidase: TH63_12300; hexosaminidase: TH63_14290, TH63_16220.
Uroporphyrinogen I <=> Coproporphyrinogen I. Uroporphyrinogen I <=> Coproporphyrinogen I + 4 CO2 (R04972, EC 4.1.1.37). Catalysed by uroporphyrinogen decarboxylase: hemE.
Protoporphyrin <=> Magnesium protoporphyrin. ATP + Protoporphyrin + Magnesium cation + H2O <=> ADP + Orthophosphate + Magnesium protoporphyrin + 2 H+ (R03877, EC 6.6.1.1). Catalysed by magnesium chelatase subunit I: TH63_12645.
Heme <=> Heme O. Heme + H2O + trans,trans-Farnesyl diphosphate <=> Heme O + Diphosphate (R07411, EC 2.5.1.141). Catalysed by heme o synthase: TH63_11345.
Heme O <=> Heme A. Heme O + H2O + 2 Acceptor <=> Heme A + 2 Reduced acceptor (R07412, EC 1.17.99.9). Catalysed by heme a synthase: TH63_05415, TH63_11350.
Hydroxyproline <=> L-1-Pyrroline-3-hydroxy-5-carboxylate. Hydroxyproline + NAD+ <=> L-1-Pyrroline-3-hydroxy-5-carboxylate + NADH + H+ (R03291, EC 1.5.1.2). Catalysed by pyrroline-5-carboxylate reductase: TH63_01965.
Hydroxyproline <=> L-1-Pyrroline-3-hydroxy-5-carboxylate. Hydroxyproline + NADP+ <=> L-1-Pyrroline-3-hydroxy-5-carboxylate + NADPH + H+ (R03293, EC 1.5.1.2). Catalysed by pyrroline-5-carboxylate reductase: TH63_01965.
alpha-D-Ribose 1-phosphate <=> D-Ribose 5-phosphate (R01057, EC 5.4.2.2). Catalysed by phosphoglucomutase: TH63_09635.
UMP <=> Uridine. UMP + H2O <=> Uridine + Orthophosphate (R00963, EC 3.1.3.5). Catalysed by 5'-nucleotidase: TH63_12450.
UMP <=> Uracil. UMP + Diphosphate <=> Uracil + 5-Phospho-alpha-D-ribose 1-diphosphate (R00966, EC 2.4.2.9). Catalysed by uracil phosphoribosyltransferase: TH63_19630; pyrimidine operon attenuation protein / uracil phosphoribosyltransferase: TH63_01900, TH63_02275.
UMP <=> Uridine. UTP + Uridine <=> UDP + UMP (R00967). Catalysed by uridine kinase: TH63_02250.
UMP <=> Uridine. GTP + Uridine <=> GDP + UMP (R00968, EC 2.7.1.48). Catalysed by uridine kinase: TH63_02250.
UMP <=> Uridine. ITP + Uridine <=> IDP + UMP (R00970). Catalysed by uridine kinase: TH63_02250.
UMP <=> Uridine. dGTP + Uridine <=> dGDP + UMP (R01880). Catalysed by uridine kinase: TH63_02250.
UMP <=> Uridine. dTTP + Uridine <=> dTDP + UMP (R02097). Catalysed by uridine kinase: TH63_02250.
UMP <=> Uridine. dCTP + Uridine <=> dCDP + UMP (R02327). Catalysed by uridine kinase: TH63_02250.
UMP <=> Uridine. dUTP + Uridine <=> dUDP + UMP (R02332). Catalysed by uridine kinase: TH63_02250.
Thiamin diphosphate <=> Thiamin monophosphate. Thiamin diphosphate + H2O <=> Thiamin monophosphate + Orthophosphate (R00615, EC 3.6.1.-). Catalysed by ribosome biogenesis GTPase / thiamine phosphate phosphatase: TH63_12625.
Thiamin diphosphate <=> Thiamin triphosphate. Thiamin diphosphate + ADP <=> Thiamin triphosphate + AMP (R11319, EC 2.7.4.3). Catalysed by adenylate kinase: TH63_02875.
Menaquinone <=> Menaquinol. Menaquinone + H+ + NADH <=> Menaquinol + NAD+ (R02964, EC 1.6.5.2). Catalysed by NAD(P)H dehydrogenase (quinone): TH63_03810.
2-Polyprenyl-6-methoxy-1,4-benzoquinone <=> 2-Polyprenyl-3-methyl-6-methoxy-1,4-benzoquinone. 2-Polyprenyl-6-methoxy-1,4-benzoquinone + S-Adenosyl-L-methionine <=> 2-Polyprenyl-3-methyl-6-methoxy-1,4-benzoquinone + S-Adenosyl-L-homocysteine (R08774). Catalysed by demethylmenaquinone methyltransferase / 2-methoxy-6-polyprenyl-1,4-benzoquinol methylase: TH63_12580.
meso-2,6-Diaminoheptanedioate <=> UDP-N-acetylmuramoyl-L-alanyl-gamma-D-glutamyl-meso-2,6-diaminopimelate. ATP + UDP-N-acetylmuramoyl-L-alanyl-D-glutamate + meso-2,6-Diaminoheptanedioate <=> ADP + Orthophosphate + UDP-N-acetylmuramoyl-L-alanyl-gamma-D-glutamyl-meso-2,6-diaminopimelate (R02788, EC 6.3.2.13). Catalysed by UDP-N-acetylmuramoyl-L-alanyl-D-glutamate--2,6-diaminopimelate ligase: TH63_10520.
UDP-N-acetylmuramoyl-L-alanyl-gamma-D-glutamyl-meso-2,6-diaminopimelate <=> UDP-N-acetylmuramoyl-L-alanyl-D-glutamyl-6-carboxy-L-lysyl-D-alanyl-D-alanine. ATP + UDP-N-acetylmuramoyl-L-alanyl-gamma-D-glutamyl-meso-2,6-diaminopimelate + D-Alanyl-D-alanine <=> ADP + Orthophosphate + UDP-N-acetylmuramoyl-L-alanyl-D-glutamyl-6-carboxy-L-lysyl-D-alanyl-D-alanine (R04617, EC 6.3.2.10). Catalysed by Alr-MurF fusion protein: TH63_16555; UDP-N-acetylmuramoyl-tripeptide--D-alanyl-D-alanine ligase: TH63_15240.
UDP-N-acetylmuramoyl-L-alanyl-D-glutamyl-6-carboxy-L-lysyl-D-alanyl-D-alanine <=> Undecaprenyl-diphospho-N-acetylmuramoyl-L-alanyl-D-glutamyl-meso-2,6-diaminopimeloyl-D-alanyl-D-alanine. UDP-N-acetylmuramoyl-L-alanyl-D-glutamyl-6-carboxy-L-lysyl-D-alanyl-D-alanine + di-trans,poly-cis-Undecaprenyl phosphate <=> UMP + Undecaprenyl-diphospho-N-acetylmuramoyl-L-alanyl-D-glutamyl-meso-2,6-diaminopimeloyl-D-alanyl-D-alanine (R05630, EC 2.7.8.13). Catalysed by phospho-N-acetylmuramoyl-pentapeptide-transferase: TH63_10515.
Undecaprenyl-diphospho-N-acetylmuramoyl-L-alanyl-D-glutamyl-meso-2,6-diaminopimeloyl-D-alanyl-D-alanine <=> Undecaprenyl-diphospho-N-acetylmuramoyl-(N-acetylglucosamine)-L-alanyl-D-glutamyl-meso-2,6-diaminopimeloyl-D-alanyl-D-alanine. Undecaprenyl-diphospho-N-acetylmuramoyl-L-alanyl-D-glutamyl-meso-2,6-diaminopimeloyl-D-alanyl-D-alanine + UDP-N-acetyl-alpha-D-glucosamine <=> Undecaprenyl-diphospho-N-acetylmuramoyl-(N-acetylglucosamine)-L-alanyl-D-glutamyl-meso-2,6-diaminopimeloyl-D-alanyl-D-alanine + UDP (R05032, EC 2.4.1.227). Catalysed by UDP-N-acetylglucosamine--N-acetylmuramyl-(pentapeptide) pyrophosphoryl-undecaprenol N-acetylglucosamine transferase: TH63_10500.
Sucrose <=> D-Glucose + D-Fructose. Sucrose + H2O <=> D-Fructose + D-Glucose (R00801, EC 3.2.1.20). Catalysed by alpha-glucosidase: TH63_00410, TH63_08175.
alpha,alpha-Trehalose <=> D-Glucose. alpha,alpha-Trehalose + H2O <=> 2 D-Glucose (R00010, EC 3.2.1.28). Catalysed by alpha,alpha-trehalase: TH63_10370.
UDP-glucose <=> alpha,alpha'-Trehalose 6-phosphate. UDP-glucose + alpha-D-Glucose 6-phosphate <=> UDP + alpha,alpha'-Trehalose 6-phosphate (R02737, EC 2.4.1.15). Catalysed by trehalose 6-phosphate synthase/phosphatase: TH63_14080.
alpha,alpha'-Trehalose 6-phosphate <=> alpha,alpha-Trehalose. alpha,alpha'-Trehalose 6-phosphate + H2O <=> alpha,alpha-Trehalose + Orthophosphate (R02778, EC 3.1.3.12). Catalysed by trehalose 6-phosphate synthase/phosphatase: TH63_14080.
Cellobiose <=> D-Glucose. Cellobiose + H2O <=> 2 D-Glucose (R00306, EC 3.2.1.21). Catalysed by beta-glucosidase: TH63_13420, TH63_15975.
Cellulose <=> Cellodextrin. Cellulose + H2O <=> Cellulose + Cellodextrin (R11307, EC 3.2.1.4). Catalysed by endoglucanase: TH63_14730, TH63_14845, TH63_15580.
Cellodextrin <=> Cellobiose. Cellodextrin + (n-2) H2O <=> (n-2) D-Glucose + Cellobiose (R02887, EC 3.2.1.21). Catalysed by beta-glucosidase: TH63_13420, TH63_15975.
Cellodextrin <=> Cellobiose (R11308, EC 3.2.1.4). Catalysed by endoglucanase: TH63_14730, TH63_14845, TH63_15580.
beta-D-Glucoside <=> D-Glucose. beta-D-Glucoside + H2O <=> D-Glucose + ROH (R03527, EC 3.2.1.21). Catalysed by beta-glucosidase: TH63_13420, TH63_15975.
D-Glucuronolactone <=> D-Glucarate. D-Glucuronolactone + NAD+ + 2 H2O <=> D-Glucarate + NADH + H+ (R02957, EC 1.2.1.3). Catalysed by aldehyde dehydrogenase (NAD+): TH63_00475.
3-Dehydro-L-gulonate <=> (4R,5S)-4,5,6-Trihydroxy-2,3-dioxohexanoate. 3-Dehydro-L-gulonate + NAD+ <=> (4R,5S)-4,5,6-Trihydroxy-2,3-dioxohexanoate + NADH + H+ (R02637, EC 1.1.1.130). Catalysed by 3-dehydro-L-gulonate 2-dehydrogenase: TH63_05215.
3-Dehydro-L-gulonate <=> (4R,5S)-4,5,6-Trihydroxy-2,3-dioxohexanoate. 3-Dehydro-L-gulonate + NADP+ <=> (4R,5S)-4,5,6-Trihydroxy-2,3-dioxohexanoate + NADPH + H+ (R02639, EC 1.1.1.130). Catalysed by 3-dehydro-L-gulonate 2-dehydrogenase: TH63_05215.
L-Arabinose <=> L-Ribulose (R01761, EC 5.3.1.4). Catalysed by L-arabinose isomerase: TH63_00440.
Indole-3-acetaldehyde <=> Indole-3-acetate. Indole-3-acetaldehyde + NAD+ + H2O <=> Indole-3-acetate + NADH + H+ (R02678, EC 1.2.1.3). Catalysed by aldehyde dehydrogenase (NAD+): TH63_00475.
(Indol-3-yl)acetamide <=> Indole-3-acetate. (Indol-3-yl)acetamide + H2O <=> Indole-3-acetate + Ammonia (R03096, EC 3.5.1.4). Catalysed by amidase: TH63_04735.
L-Formylkynurenine <=> Formylanthranilate. L-Formylkynurenine + H2O <=> Formylanthranilate + L-Alanine (R03936, EC 3.7.1.3). Catalysed by kynureninase: TH63_16285.
Anthranilate <=> L-Kynurenine. L-Kynurenine + H2O <=> Anthranilate + L-Alanine (R00987, EC 3.7.1.3). Catalysed by kynureninase: TH63_16285.
3-Hydroxyanthranilate <=> Cinnavalininate. 2 3-Hydroxyanthranilate + 4 Oxygen <=> Cinnavalininate + 2 Superoxide + 2 Hydrogen peroxide + 2 H+ (R02670, EC 1.11.1.6). Catalysed by catalase: katE (TH63_03760), TH63_10920.
Nicotinate D-ribonucleotide <=> Nicotinate. Nicotinate D-ribonucleotide + Diphosphate + ADP + Orthophosphate <=> Nicotinate + 5-Phospho-alpha-D-ribose 1-diphosphate + ATP + H2O + H+ (R01724, EC 6.3.4.21). Catalysed by nicotinate phosphoribosyltransferase: TH63_07295.
Nicotinate <=> Nicotinamide. Nicotinamide + H2O <=> Nicotinate + Ammonia (R01268, EC 3.5.1.19). Catalysed by nicotinamidase/pyrazinamidase: TH63_07290.
Nicotinate D-ribonucleotide <=> Nicotinate D-ribonucleoside. Nicotinate D-ribonucleotide + H2O <=> Nicotinate D-ribonucleoside + Orthophosphate (R03346, EC 3.1.3.5). Catalysed by 5'-nucleotidase: TH63_12450.
Nicotinate D-ribonucleoside <=> Nicotinate. Nicotinate D-ribonucleoside + Orthophosphate <=> Nicotinate + alpha-D-Ribose 1-phosphate + H+ (R02295, EC 2.4.2.1). Catalysed by purine-nucleoside phosphorylase: TH63_11010.
NAD+ <=> NADP+. ATP + NAD+ <=> ADP + NADP+ (R00104, EC 2.7.1.23). Catalysed by NAD+ kinase: ppnK (TH63_16435).
NAD+ <=> Nicotinamide. NAD+ + Histone N6-acetyl-L-lysine + H2O <=> Nicotinamide + Histone-L-lysine + O-Acetyl-ADP-ribose + H+ (R10633, EC 2.3.1.286). Catalysed by NAD-dependent protein deacetylase/lipoamidase: TH63_08485.
NAD+ <=> Nicotinamide. NAD+ + Protein N6-acetyl-L-lysine + H2O <=> Nicotinamide + Protein lysine + O-Acetyl-ADP-ribose + H+ (R10634, EC 2.3.1.286). Catalysed by NAD-dependent protein deacetylase/lipoamidase: TH63_08485.
NAD+ <=> NADP+. NADPH + NAD+ + H+ <=> NADP+ + NADH + H+ (R13176, EC 7.1.1.1). Catalysed by proton-translocating NAD(P)+ transhydrogenase subunit alpha: TH63_15980, TH63_15985; proton-translocating NAD(P)+ transhydrogenase subunit beta: TH63_15990.
dGDP <=> dGTP. dGTP + Pyruvate <=> dGDP + Phosphoenolpyruvate (R01858, EC 2.7.1.40). Catalysed by pyruvate kinase: TH63_02530, TH63_06480.
dGDP <=> dGMP. ATP + dGMP <=> ADP + dGDP (R02090, EC 2.7.4.8). Catalysed by guanylate kinase: TH63_00975.
dCDP <=> dCMP. ATP + dCMP <=> ADP + dCDP (R01665, EC 2.7.4.25). Catalysed by CMP/dCMP kinase: TH63_14305.
4-Methyl-2-oxopentanoate <=> L-Leucine. L-Leucine + H2O + NAD+ <=> 4-Methyl-2-oxopentanoate + Ammonia + NADH + H+ (R01088, EC 1.4.1.9). Catalysed by leucine dehydrogenase: TH63_17095.
Links Enzyme N6-(lipoyl)lysine + 4-Methyl-2-oxopentanoate and [Dihydrolipoyllysine-residue (2-methylpropanoyl)transferase] S-(3-methylbutanoyl)dihydrolipoyllysine. 4-Methyl-2-oxopentanoate + Enzyme N6-(lipoyl)lysine <=> [Dihydrolipoyllysine-residue (2-methylpropanoyl)transferase] S-(3-methylbutanoyl)dihydrolipoyllysine + CO2 (R01702, EC 1.2.4.4). Catalysed by 2-oxoisovalerate dehydrogenase E1 component: TH63_07390, TH63_19095.
1,4-beta-D-Mannan <=> D-Mannose. 1,4-beta-D-Mannan + (n-1) H2O <=> n D-Mannose (R01332, EC 3.2.1.78). Catalysed by mannan endo-1,4-beta-mannosidase: TH63_14890; mannan endo-1,4-beta-mannosidase: TH63_14930.
L-Alanine <=> Pyruvate. L-Alanine + NAD+ + H2O <=> Pyruvate + Ammonia + NADH + H+ (R00396, EC 1.4.1.1). Catalysed by alanine dehydrogenase: TH63_08635, TH63_13000.
L-Alanine <=> D-Alanine (R00401, EC 5.1.1.1). Catalysed by Alr-MurF fusion protein: TH63_16555.
2,3-Dihydroxytoluene <=> 2-Hydroxy-6-keto-2,4-heptadienoate. 2,3-Dihydroxytoluene + Oxygen <=> 2-Hydroxy-6-keto-2,4-heptadienoate (R04089, EC 1.13.11.2). Catalysed by catechol 2,3-dioxygenase: TH63_03695.
4-Guanidinobutanamide <=> 4-Guanidinobutanoate. 4-Guanidinobutanamide + H2O <=> 4-Guanidinobutanoate + Ammonia (R03180, EC 3.5.1.4). Catalysed by amidase: TH63_04735.
Indole <=> L-Tryptophan. L-Serine + Indole <=> L-Tryptophan + H2O (R00674, EC 4.2.1.20). Catalysed by tryptophan synthase alpha chain: TH63_06535; tryptophan synthase beta chain: TH63_06530.
Pyridoxal phosphate <=> Pyridoxamine phosphate. Pyridoxamine phosphate + H2O + Oxygen <=> Pyridoxal phosphate + Ammonia + Hydrogen peroxide (R00277, EC 1.4.3.5). Catalysed by pyridoxamine 5'-phosphate oxidase: TH63_07470.
D-Glucono-1,5-lactone <=> beta-D-Glucose. beta-D-Glucose + NAD+ <=> D-Glucono-1,5-lactone + NADH + H+ (R01520, EC 1.1.1.47). Catalysed by glucose 1-dehydrogenase: TH63_01420.
D-Glucono-1,5-lactone <=> beta-D-Glucose. beta-D-Glucose + NADP+ <=> D-Glucono-1,5-lactone + NADPH + H+ (R01521, EC 1.1.1.47). Catalysed by glucose 1-dehydrogenase: TH63_01420.
O-Phospho-L-serine <=> L-Cysteine. O-Phospho-L-serine + Hydrogen sulfide <=> L-Cysteine + Orthophosphate (R07274, EC 2.5.1.47). Catalysed by cysteine synthase: TH63_13825.
Thymine <=> Thymidine. Thymidine + Orthophosphate <=> Thymine + 2-Deoxy-D-ribose 1-phosphate (R01570, EC 2.4.2.4). Catalysed by thymidine phosphorylase: TH63_09270.
Thymidine <=> dTMP. ATP + Thymidine <=> ADP + dTMP (R01567, EC 2.7.1.21). Catalysed by thymidine kinase: TH63_14115.
Thymidine <=> dTMP. dTMP + H2O <=> Thymidine + Orthophosphate (R01569, EC 3.1.3.5). Catalysed by 5'-nucleotidase: TH63_12450.
7,8-Diaminononanoate <=> 8-Amino-7-(carboxyamino)nonanoate. 7,8-Diaminononanoate + CO2 <=> 8-Amino-7-(carboxyamino)nonanoate (R12933, EC 6.3.3.3). Catalysed by dethiobiotin synthetase: TH63_09545.
3-Hydroxypimeloyl-CoA <=> 3-Oxopimeloyl-CoA. 3-Hydroxypimeloyl-CoA + NAD+ <=> 3-Oxopimeloyl-CoA + NADH + H+ (R05305, EC 1.1.1.35). Catalysed by 3-hydroxyacyl-CoA dehydrogenase: TH63_19325.
3-Oxopimeloyl-CoA <=> Glutaryl-CoA. 3-Oxopimeloyl-CoA + CoA <=> Glutaryl-CoA + Acetyl-CoA (R05586, EC 2.3.1.16). Catalysed by acetyl-CoA acyltransferase: TH63_19330.
Biotin <=> Biotinyl-5'-AMP. ATP + Biotin <=> Diphosphate + Biotinyl-5'-AMP (R01074, EC 6.3.4.15). Catalysed by BirA family transcriptional regulator, biotin operon repressor / biotin---[acetyl-CoA-carboxylase] ligase: TH63_02470.
Biotinyl-5'-AMP <=> Holo-[carboxylase]. Biotinyl-5'-AMP + Apo-[carboxylase] <=> AMP + Holo-[carboxylase] (R05145, EC 6.3.4.15). Catalysed by BirA family transcriptional regulator, biotin operon repressor / biotin---[acetyl-CoA-carboxylase] ligase: TH63_02470.
HCO3- <=> CO2. HCO3- + H+ <=> CO2 + H2O (R10092, EC 4.2.1.1). Catalysed by carbonic anhydrase: TH63_06310, TH63_10010.
Starch <=> alpha-D-Glucose. Starch + H2O <=> D-Glucose + Starch (R01790, EC 3.2.1.3). Catalysed by glucan 1,4-alpha-glucosidase: TH63_13785, TH63_14815.
Starch <=> Dextrin. Starch <=> Dextrin + Maltose (R02112, EC 3.2.1.1). Catalysed by alpha-amylase: TH63_08880, TH63_08910.
Maltodextrin <=> Maltose. Maltodextrin + H2O <=> Maltose (R11262, EC 3.2.1.1). Catalysed by alpha-amylase: TH63_08880, TH63_08910.
Maltose <=> D-Glucose. Maltose + H2O <=> 2 D-Glucose (R00028, EC 3.2.1.20). Catalysed by alpha-glucosidase: TH63_00410, TH63_08175.
Maltose <=> D-Glucose. Maltose + Orthophosphate <=> D-Glucose + beta-D-Glucose 1-phosphate (R01555, EC 2.4.1.8). Catalysed by maltose phosphorylase: TH63_08860.
Tetrahydrobiopterin <=> 4a-Hydroxytetrahydrobiopterin. L-Phenylalanine + Tetrahydrobiopterin + Oxygen <=> L-Tyrosine + 4a-Hydroxytetrahydrobiopterin (R07211, EC 1.14.16.1). Catalysed by phenylalanine-4-hydroxylase: TH63_06545, TH63_13650.
4a-Hydroxytetrahydrobiopterin <=> Dihydrobiopterin. 4a-Hydroxytetrahydrobiopterin <=> Dihydrobiopterin + H2O (R04734, EC 4.2.1.96). Catalysed by 4a-hydroxytetrahydrobiopterin dehydratase: TH63_13645, TH63_18010.
Tetrahydrobiopterin <=> 7,8-Dihydrobiopterin. Tetrahydrobiopterin + NADP+ <=> 7,8-Dihydrobiopterin + NADPH + H+ (R11765, EC 1.5.1.3). Catalysed by dihydrofolate reductase: TH63_03505.
O-Acetyl-L-serine <=> S-Sulfo-L-cysteine. O-Acetyl-L-serine + Thiosulfate <=> S-Sulfo-L-cysteine + Acetate (R03132, EC 2.5.1.144). Catalysed by S-sulfo-L-cysteine synthase (O-acetyl-L-serine-dependent): cysM (TH63_10165).
Naringenin <=> Naringenin 7-O-beta-D-glucoside. Naringenin 7-O-beta-D-glucoside + H2O <=> Naringenin + beta-D-Glucose (R13081, EC 3.2.1.21). Catalysed by beta-glucosidase: TH63_13420, TH63_15975.
(S)-4-Hydroxymandelonitrile <=> Dhurrin. Dhurrin + H2O <=> (S)-4-Hydroxymandelonitrile + beta-D-Glucose (R10035, EC 3.2.1.21). Catalysed by beta-glucosidase: TH63_13420, TH63_15975.
Molybdoenzyme molybdenum cofactor <=> Guanylyl molybdenum cofactor. Molybdoenzyme molybdenum cofactor + GTP <=> Guanylyl molybdenum cofactor + Diphosphate (R11581, EC 2.7.7.77). Catalysed by molybdenum cofactor guanylyltransferase: TH63_08135.
Molybdoenzyme molybdenum cofactor <=> Cytidylyl molybdenum cofactor. Molybdoenzyme molybdenum cofactor + CTP <=> Cytidylyl molybdenum cofactor + Diphosphate (R11582, EC 2.7.7.76). Catalysed by molybdenum cofactor cytidylyltransferase: TH63_08110.
5-Oxoproline <=> L-Glutamate. ATP + 5-Oxoproline + 2 H2O <=> ADP + Orthophosphate + L-Glutamate (R00251, EC 3.5.2.9). Catalysed by 5-oxoprolinase (ATP-hydrolysing) subunit A: TH63_05240.
Propanoate <=> Propanoyl-CoA. ATP + Propanoate + CoA <=> ADP + Orthophosphate + Propanoyl-CoA (R00920, EC 6.2.1.13). Catalysed by acetate---CoA ligase (ADP-forming): TH63_05085.
Propanoate <=> Propanoyl-CoA. ATP + Propanoate + CoA <=> AMP + Diphosphate + Propanoyl-CoA (R00925, EC 6.2.1.1). Catalysed by acetyl-CoA synthetase: TH63_09310, TH63_12775.
Propanoate <=> Propanoyl phosphate. ATP + Propanoate <=> ADP + Propanoyl phosphate (R01353, EC 2.7.2.1). Catalysed by acetate kinase: TH63_10800.
D-Tagatose 6-phosphate <=> D-Tagatose 1,6-bisphosphate. D-Tagatose 6-phosphate + ATP <=> D-Tagatose 1,6-bisphosphate + ADP (R03236, EC 2.7.1.11). Catalysed by 6-phosphofructokinase 1: TH63_09850; 6-phosphofructokinase 2: TH63_18700.

The pathway described above: Metabolic pathways - Rufibacter radiotolerans
KEGG pathway ruf01100
